A KEGG organism pathway
Organism: Candidatus Portiera aleyrodidarum TV (Prokaryotes > Bacteria > other Gammaproteobacteria > Portiera)
Derived from the reference map by orthology, which does not show that the pathway is active here.

Reaction sequence 1:
Step 1: L-Aspartate => 4-Phospho-L-aspartate. ATP + L-Aspartate <=> ADP + 4-Phospho-L-aspartate (R00480, EC 2.7.2.4). Catalysed by aspartate kinase: PalTV_194.
Step 2: 4-Phospho-L-aspartate => L-Aspartate 4-semialdehyde. L-Aspartate 4-semialdehyde + Orthophosphate + NADP+ <=> 4-Phospho-L-aspartate + NADPH + H+ (R02291, EC 1.2.1.11). Catalysed by aspartate-semialdehyde dehydrogenase: asd (PalTV_046).
Step 3: L-Aspartate 4-semialdehyde => (2S,4S)-4-Hydroxy-2,3,4,5-tetrahydrodipicolinate. L-Aspartate 4-semialdehyde + Pyruvate <=> (2S,4S)-4-Hydroxy-2,3,4,5-tetrahydrodipicolinate + H2O (R10147, EC 4.3.3.7). Catalysed by 4-hydroxy-tetrahydrodipicolinate synthase: dapA (PalTV_169).
Step 4: (2S,4S)-4-Hydroxy-2,3,4,5-tetrahydrodipicolinate => 2,3,4,5-Tetrahydrodipicolinate. 2,3,4,5-Tetrahydrodipicolinate + NAD+ + H2O <=> (2S,4S)-4-Hydroxy-2,3,4,5-tetrahydrodipicolinate + NADH + H+ (R04198, EC 1.17.1.8). Catalysed by 4-hydroxy-tetrahydrodipicolinate reductase: dapB (PalTV_014). Alternatively: 2,3,4,5-Tetrahydrodipicolinate + NADP+ + H2O <=> (2S,4S)-4-Hydroxy-2,3,4,5-tetrahydrodipicolinate + NADPH + H+ (R04199, EC 1.17.1.8). Catalysed by 4-hydroxy-tetrahydrodipicolinate reductase: dapB.
Step 5: 2,3,4,5-Tetrahydrodipicolinate => N-Succinyl-2-L-amino-6-oxoheptanedioate. Succinyl-CoA + 2,3,4,5-Tetrahydrodipicolinate + H2O <=> CoA + N-Succinyl-2-L-amino-6-oxoheptanedioate (R04365, EC 2.3.1.117). Catalysed by 2,3,4,5-tetrahydropyridine-2,6-dicarboxylate N-succinyltransferase: dapD (PalTV_019).
Step 6: N-Succinyl-2-L-amino-6-oxoheptanedioate <=> N-Succinyl-LL-2,6-diaminoheptanedioate. N-Succinyl-LL-2,6-diaminoheptanedioate + 2-Oxoglutarate <=> N-Succinyl-2-L-amino-6-oxoheptanedioate + L-Glutamate (R04475, EC 2.6.1.17). Catalysed by acetylornithine/N-succinyldiaminopimelate aminotransferase: argD (PalTV_067).
Step 7: N-Succinyl-LL-2,6-diaminoheptanedioate => LL-2,6-Diaminoheptanedioate. N-Succinyl-LL-2,6-diaminoheptanedioate + H2O <=> Succinate + LL-2,6-Diaminoheptanedioate (R02734, EC 3.5.1.18). Catalysed by succinyl-diaminopimelate desuccinylase: dapE (PalTV_018).
Step 8: LL-2,6-Diaminoheptanedioate <=> meso-2,6-Diaminoheptanedioate (R02735, EC 5.1.1.7). Catalysed by diaminopimelate epimerase: dapF (PalTV_292).
Step 9: meso-2,6-Diaminoheptanedioate => L-Lysine. meso-2,6-Diaminoheptanedioate <=> L-Lysine + CO2 (R00451, EC 4.1.1.20). Catalysed by diaminopimelate decarboxylase: lysA (PalTV_293).

Further reactions:
L-Homoserine <=> L-Aspartate 4-semialdehyde. L-Homoserine + NAD+ <=> L-Aspartate 4-semialdehyde + NADH + H+ (R01773, EC 1.1.1.3). Catalysed by homoserine dehydrogenase: PalTV_092.
L-Homoserine <=> L-Aspartate 4-semialdehyde. L-Homoserine + NADP+ <=> L-Aspartate 4-semialdehyde + NADPH + H+ (R01775, EC 1.1.1.3). Catalysed by homoserine dehydrogenase: PalTV_092.

The pathway described above: Lysine biosynthesis - Candidatus Portiera aleyrodidarum TV
KEGG pathway pld00300
Class: Metabolism > Amino acid metabolism

Modules complete in this genome:
Lysine biosynthesis, succinyl-DAP pathway, aspartate => lysine (M00016)
